One subsystem of 574093.3 (emmamglass/PATHGENN), a genome-scale metabolic model of Streptococcus pneumoniae AP200: 6 reactions and 15 genes.
The model file names no subsystems; reactions are grouped by the subsystem or pathway that their identifiers have in BiGG, VMH, KEGG or MetaCyc, so a group may be only a fragment of its pathway.
The model names genes by KEGG entries, such as msal:DSM43276_02439. These are probably homologs, not this organism's own genes.

- Selenite + 3 NADPH + 4 H+ ⇌ Selenide + 3 H2O + 3 NADP in the cytosol. Hydrogen selenide:NADP+ oxidoreductase (EC 1.8.1.-, 1.8.1.9), encoded by msal:DSM43276_02439 or pasa:BAOM_2122 or snp:SPAP_1486 or bprc:D521_1445 or sphe:GFH32_17950.
- Methylselenic acid + 2 NADPH + 3 H+ ⇌ Methaneselenol + 2 H2O + 2 NADP in the cytosol. methaneselenol:NADP+ oxidoreductase (EC 1.8.1.9), encoded by msal:DSM43276_02439 or pasa:BAOM_2122 or snp:SPAP_1486 or bprc:D521_1445 or sphe:GFH32_17950.
- Selenate + ATP ⇌ PPi + Adenylylselenate in the cytosol. ATP:selenate adenylyltransferase (EC 2.7.7.4), encoded by gur:Gura_3828 or bvl:BF3285c1_0489 or cfm:BJL90_12025 or rpe:RPE_1761 or bob:GN304_01215 or fer:FNB15_04195.
- O-Phosphorylhomoserine + Selenocysteine ⇌ Selenocystathionine + Phosphate in the cytosol. O-phosphorylhomoserine phosphate-lyase (adding selenocysteine) (EC 2.5.1.48), encoded by snp:SPAP_1547.
- H2O + Selenocystathionine ⇌ NH3 + Pyruvate + Selenohomocysteine in the cytosol. Selenocystathionine L-homocysteine-lyase (deaminating) (EC 4.4.1.8), encoded by snp:SPAP_1546.
- 5-Methyltetrahydropteroyltri-L-glutamate + Selenohomocysteine ⇌ Tetrahydropteroyltri-L-glutamate + Selenomethionine in the cytosol. 5-methyltetrahydropteroyltri-L-glutamate:L-selenohomocysteine Se-methyltransferase (EC 2.1.1.13, 2.1.1.14), encoded by daa:AKL17_2636 or snp:SPAP_0577.

Genes: daa:AKL17_2636, snp:SPAP_0577, msal:DSM43276_02439, pasa:BAOM_2122, snp:SPAP_1486, bprc:D521_1445, sphe:GFH32_17950, gur:Gura_3828, bvl:BF3285c1_0489, cfm:BJL90_12025, rpe:RPE_1761, bob:GN304_01215, fer:FNB15_04195, snp:SPAP_1547, snp:SPAP_1546

Subsystem: Selenocompound metabolism